(81) Peptidoglycan 5 in an organism or community that the file does not name
Subsystem of Model Exported from COBRA Toolbox (Porthmeus/MeMoMe), a genome-scale metabolic model of an organism or community that the file does not name. It holds 3 reactions.

reaction | equation | compartment | EC | gene rule | PMID
rxn03409: Undecaprenyl-diphospho-N-acetylmuramoyl-(N-acetylglucosamine)- | ATP + NH3 + Undecaprenyl-diphospho-N-acetylmuramoyl--N-acetylglucosamine-L-ala-D-glu-meso-2-6-diaminopimeloyl-D-ala-D-ala => H+ + ADP + Phosphate + Undecaprenyl-diphospho-N-acetylmuramoyl-(N-acetylglucosamine)-L-alanyl-D-glutaminyl-meso-2,6-diaminopimeloyl-D-alanyl-D-alanine | cytosol | 6.3.1.2 | - | -
rxn03407: Undecaprenyl-diphospho-N-acetylmuramoyl-(N-acetylglucosamine)- | ATP + NH3 + Undecaprenyl-diphospho-N-acetylmuramoyl-(N-acetylglucosamine)-L-alanyl-gamma-D-glutamyl-L-lysyl-D-alanyl-D-alanine => H+ + ADP + Phosphate + Undecaprenyl-diphospho-N-acetylmuramoyl-(N-acetylglucosamine)-L-alanyl-D-isoglutaminyl-L-lysyl-D-alanyl-D-alanine | cytosol | 6.3.5.- | - | -
rxn03406: Undecaprenyl-diphospho-N-acetylmuramoyl-(N-acetylglucosamine)- | ATP + NH3 + Undecaprenyl-diphospho-N-acetylmuramoyl-(N-acetylglucosamine)-L-alanyl-D-glutamyl-L-lysyl-D-alanyl-D-alanine => H+ + ADP + Phosphate + Undecaprenyl-diphospho-N-acetylmuramoyl-(N-acetylglucosamine)-L-alanyl-D-glutaminyl-L-lysyl-D-alanyl-D-alanine | cytosol | 6.3.1.2 | - | -